SRR9220606.asm1 (Gibbons-Lab/2021_microbiome_course_data): Cell Envelope Biosynthesis, Cellulose Metabolism
Organism: an organism or community that the file does not name
3 reactions and 5 genes.
The model file names no subsystems; reactions are grouped by the subsystem or pathway that their identifiers have in BiGG, VMH, KEGG or MetaCyc, so a group may be only a fragment of its pathway.

reaction | equation | compartment | EC | gene rule | PMID
Cellulose synthase  UDP forming | H2O [cytosol] + 4 UDPglucose [cytosol] => Cellulose (n=4 repeating units) [periplasm] + 4 H+ [cytosol] + 4 UDP [cytosol] | several | - | k141_909_5 and k141_909_7 and k141_909_8 | -
Endo 1 4 D glucanase cellolose | Cellulose (n=4 repeating units) + H2O => 2 Cellobiose | periplasm | - | k141_909_6 | -
Beta glucosidase  periplasmic | Cellobiose + H2O => 2 D-Glucose | periplasm | - | k141_949_331 | -